Organism: Rattus norvegicus
Category: Metabolic

Summary:
A triglyceride (TG, triacylglycerol, TAG, or triacylglyceride) is an ester derived from glycerol and three fatty acids. Triglycerides are the main constituents of body fat in humans and other animals, as well as vegetable fat. They are also present in the blood to enable the bidirectional transference of adipose fat and blood glucose from the liver, and are a major component of human skin oils (Wikipedia). De novo biosynthesis of triglycerides is also known as the phosphatidic acid pathway, and it is mainly associated with the liver and adipose tissue. All membrane-localized enzymes are coloured dark green in the image. First, dihydroxyacetone phosphate (or glycerone phosphate) from glycolysis is used by the cytosolic enzyme glycerol-3-phosphate dehydrogenase [NAD(+)] to synthesize sn-glycerol 3-phosphate. Second, the mitochondrial outer membrane enzyme glycerol-3-phosphate acyltransferase esterifies an acyl-group to the sn-1 position of sn-glycerol 3-phosphate to form 1-acyl-sn-glycerol 3-phosphate (lysophosphatidic acid or LPA). The next three steps are localized to the endoplasmic reticulum membrane. The enzyme 1-acyl-sn-glycerol-3-phosphate acyltransferase converts LPA into phosphatidic acid (1,2-diacyl-sn-glycerol 3-phosphate) by esterifying an acyl-group to the sn-2 position of the glycerol backbone. Next, magnesium-dependent phosphatidate phosphatase catalyzes the conversion of phosphatidic acid into diacylglycerol. Last, the enzyme diacylglycerol O-acyltransferase synthesizes triacylglycerol from diacylglycerol and a fatty acyl-CoA.

Proteins:
Glycerol-3-phosphate dehydrogenase [NAD(+)] (Gpd1l, D3ZAP9); Glycerol-3-phosphate acyltransferase 2, mitochondrial (Gpat2, D3ZI76); 1-acylglycerol-3-phosphate O-acyltransferase 1; Lipin 2; Diacylglycerol O-acyltransferase 1 (Dgat1, Q9ERM3)

Metabolites:
Coenzyme A; DG(20:0/i-12:0/0:0); Dihydroxyacetone phosphate; Eicosanoyl-CoA; Glycerol 3-phosphate; Hydrogen Ion; Isododecanoyl-CoA; Isooctadecanoyl-CoA; LPA(20:0/0:0); NAD; NADH; PA(20:0/i-12:0); Phosphate; TG(20:0/i-12:0/i-18:0); Water

Reactions and transport:
1. NADH + Dihydroxyacetone phosphate + Hydrogen Ion => NAD + Glycerol 3-phosphate; catalyst: Glycerol-3-phosphate dehydrogenase [NAD(+)], cytoplasmic (Gpd1l)
2. Eicosanoyl-CoA + Glycerol 3-phosphate => Coenzyme A + LPA(20:0/0:0); catalyst: Glycerol-3-phosphate acyltransferase 2, mitochondrial (Gpat2)
3. Transport: LPA(20:0/0:0) [Mitochondrial Outer Membrane] => LPA(20:0/0:0) [Endoplasmic Reticulum Membrane]
4. LPA(20:0/0:0) + Isododecanoyl-CoA => Coenzyme A + PA(20:0/i-12:0); catalyst: 1-acylglycerol-3-phosphate O-acyltransferase 1
5. Water + PA(20:0/i-12:0) => DG(20:0/i-12:0/0:0) + Phosphate; catalyst: Lipin 2
6. DG(20:0/i-12:0/0:0) + Isooctadecanoyl-CoA => Coenzyme A + TG(20:0/i-12:0/i-18:0); catalyst: Diacylglycerol O-acyltransferase (Dgat1)

Linked pathways:
Glycolysis via Dihydroxyacetone phosphate

Pathway: De Novo Triacylglycerol Biosynthesis TG(20:0/i-12:0/i-18:0) (SMP0105658, PW106699)